One subsystem of Gut microbiome atlas model msp_1160, a genome-scale metabolic model of [Clostridiaceae] bacterium CIM:MAG 987 / [Clostridium] sp. CAG:533 (metagenomic species pangenome msp_1160): 9 reactions.
The model file names no subsystems; reactions are grouped by the subsystem or pathway that their identifiers have in BiGG, VMH, KEGG or MetaCyc, so a group may be only a fragment of its pathway.

1. L-Glutamine amidohydrolase, EC 3.5.1.2, 3.5.1.38, 6.3.5.5
   H2O + L-Glutamine -> NH3 + L-Glutamate  (cytosol)

2. L-Glutamate 1-carboxy-lyase, EC 4.1.1.15, 4.1.1.19
   L-Glutamate + H+ -> CO2 + GABA  (cytosol)

3. 4-Aminobutanoate:2-oxoglutarate aminotransferase, EC 2.6.1.19
   2-Oxoglutarate + GABA <-> L-Glutamate + 4-Oxobutanoate  (cytosol)

4. L-Aspartate:2-oxoglutarate aminotransferase, EC 2.6.1.1
   2-Oxoglutarate + L-Aspartate <-> L-Glutamate + Oxaloacetate  (cytosol)

5. Succinate-semialdehyde:NADP+ oxidoreductase, EC 1.2.1.16
   H2O + NADP + 4-Oxobutanoate -> NADPH + Succinate + 2 H+  (cytosol)

6. L-Aspartate:ammonia ligase (AMP-forming), EC 6.3.1.1
   ATP + NH3 + L-Aspartate -> PPi + AMP + L-Asparagine  (cytosol)

7. L-aspartate:L-glutamine amido-ligase (AMP-forming), EC 6.3.5.4
   H2O + ATP + L-Aspartate + L-Glutamine -> PPi + AMP + L-Glutamate + L-Asparagine  (cytosol)

8. L-Glutamine:D-fructose-6-phosphate aminotransferase (hexose, EC 2.6.1.16
   L-Glutamine + D-fructose-6-phosphate -> L-Glutamate + D-Glucosamine phosphate  (cytosol)

9. N-(L-Argininosuccinate) arginie-lyase, EC 4.3.2.1
   L-Argininosuccinate -> L-Arginine + Fumarate  (cytosol)

Subsystem: Alanine, aspartate and glutamate metabolism